The Consensus Genome-Scale Metabolic Model of Yeast (hongzhonglu/digital_cell_course): Dipeptidases
Organism: Saccharomyces cerevisiae S288C
10 reactions and 2 genes.

- H2O + Met-Ala <-> L-methionine + L-alanine in the vacuole. Methionine aminopeptidase 2 (MAP 2) (MetAP 2) (EC 3.4.11.18) (Peptidase M), encoded by MAP2 [YBL091C] or MAP1 [YLR244C]. added after new annotation (PR #142)
- H2O + Gly-Met -> L-methionine + L-glycine in the vacuole. dipeptidase (EC 3.4.13.18), no gene assigned. MetaNetX MNXR123343. added after the Biolog update (PR #149); rhea:37323;Gly-Met_N Source
- H2O + Ala-Asp -> L-aspartate + L-alanine in the vacuole. dipeptidase (EC 3.4.13.18), no gene assigned. MetaNetX MNXR123344. added after the Biolog update (PR #149); rhea:37267;Ala-Asp_N Source
- H2O + Ala-Glu -> L-glutamate + L-alanine in the vacuole. L-alanyl-gamma-L-glutamate peptidase (EC 3.4.13.18), no gene assigned. MetaNetX MNXR101011. added after the Biolog update (PR #149); rhea:29335;Ala-Glu_N Source
- H2O + Ala-Gln -> L-glutamine + L-alanine in the vacuole. cytosol nonspecific dipeptidase (EC 3.4.13.18), no gene assigned. MetaNetX MNXR123345. added after the Biolog update (PR #149); rhea:37275;Ala-Gln_N Source
- H2O + Ala-His -> L-histidine + L-alanine in the vacuole. Cytosol non-specific dipeptidase (EC 3.4.13.18), no gene assigned. MetaNetX MNXR123347. added after the Biolog update (PR #149); rhea:37283;Ala-His_N Source
- H2O + Ala-Thr -> L-alanine + L-threonine in the vacuole. Cytosol non-specific dipeptidase (EC 3.4.13.18), no gene assigned. MetaNetX MNXR123349. added after the Biolog update (PR #149); rhea:37299;Ala-Thr_N Source
- H2O + Gly-Asn -> L-asparagine + L-glycine in the vacuole. Cytosol non-specific dipeptidase (EC 3.4.13.18), no gene assigned. MetaNetX MNXR123350. added after the Biolog update (PR #149); rhea:37307;Gly-Asn_N Source
- H2O + Gly-Gln -> L-glutamine + L-glycine in the vacuole. Cytosol non-specific dipeptidase (EC 3.4.13.18), no gene assigned. MetaNetX MNXR123351. added after the Biolog update (PR #149); rhea:37315;Gly-Gln_N Source
- H2O + Gly-Glu -> L-glutamate + L-glycine in the vacuole. cytosol nonspecific dipeptidase (EC 3.4.13.18), no gene assigned. MetaNetX MNXR123352. added after the Biolog update (PR #149); rhea:36463;Gly-Glu_N Source